Transport, Inner Membrane in Pantoea dispersa
Subsystem of Pantoea.dispersa_20_model (LanCong07/maize), a genome-scale metabolic model of Pantoea dispersa. It holds 6 reactions and 1 gene.
The model file names no subsystems; reactions are grouped by the subsystem or pathway that their identifiers have in BiGG, VMH, KEGG or MetaCyc, so a group may be only a fragment of its pathway.

- D-Alanyl-D-alanine [periplasm] + ATP [cytosol] + H2O [cytosol] -> ADP [cytosol] + D-Alanyl-D-alanine [cytosol] + H+ [cytosol] + Phosphate [cytosol]. D-alanyl-D-alanine (DalaDala) transport via ABC system (periplasm), no gene assigned.
- CO2 [periplasm] <-> CO2 [cytosol]. CO2 transporter via diffusion (periplasm), spontaneous (no gene).
- Formate [cytosol] -> Formate [periplasm]. Formate transport via diffusion (cytoplasm to periplasm), no gene assigned.
- H2O [periplasm] <-> H2O [cytosol]. H2O transport via diffusion (periplasm), spontaneous (no gene).
- H+ [periplasm] + Indole [periplasm] -> H+ [cytosol] + Indole [cytosol]. Indole transport via proton symport, irreversible (periplasm), encoded by bin2_fa_6.
- H+ [periplasm] + Potassium [periplasm] + Nickel [cytosol] -> H+ [cytosol] + Potassium [cytosol] + Nickel [periplasm]. Nickel transport out via antiport (periplasm), no gene assigned.